Cardiolipin Biosynthesis CL(a-13:0/i-14:0/a-21:0/18:2(9Z,11Z))[rac] (PW397954)

Organism: Homo sapiens
Category: Metabolic

Summary
Cardiolipin (CL) is an important component of the inner mitochondrial membrane where it constitutes about 20% of the total lipid composition. It is essential for the optimal function of numerous enzymes that are involved in mitochondrial energy metabolism (Wikipedia). Cardiolipin biosynthesis occurs mainly in the mitochondria, but there also exists an alternative synthesis route for CDP-diacylglycerol that takes place in the endoplasmic reticulum. This second route may supplement this pathway. All membrane-localized enzymes are coloured dark green in the image. First, dihydroxyacetone phosphate (or glycerone phosphate) from glycolysis is used by the cytosolic enzyme glycerol-3-phosphate dehydrogenase [NAD(+)] to synthesize sn-glycerol 3-phosphate. Second, the mitochondrial outer membrane enzyme glycerol-3-phosphate acyltransferase esterifies an acyl-group to the sn-1 position of sn-glycerol 3-phosphate to form 1-acyl-sn-glycerol 3-phosphate (lysophosphatidic acid or LPA). Third, the enzyme 1-acyl-sn-glycerol-3-phosphate acyltransferase converts LPA into phosphatidic acid (PA or 1,2-diacyl-sn-glycerol 3-phosphate) by esterifying an acyl-group to the sn-2 position of the glycerol backbone. PA is then transferred to the inner mitochondrial membrane to continue cardiolipin synthesis. Fourth, magnesium-dependent phosphatidate cytidylyltransferase catalyzes the conversion of PA into CDP-diacylglycerol. Fifth, CDP-diacylglycerol--glycerol-3-phosphate 3-phosphatidyltransferase synthesizes phosphatidylglycerophosphate (PGP). Sixth, phosphatidylglycerophosphatase and protein-tyrosine phosphatase dephosphorylates PGP to form phosphatidylglycerol (PG). Last, cardiolipin synthase catalyzes the synthesis of cardiolipin by transferring a phosphatidyl group from a second CDP-diacylglycerol to PG. It requires a divalent metal cation cofactor.

Proteins
Glycerol-3-phosphate dehydrogenase [NAD(+)], cytoplasmic (GPD1, P21695); 1-Acyl-sn-glycerol-3-phosphate acyltransferase epsilon (AGPAT5, Q9NUQ2); Phosphatidate cytidylyltransferase 2 (CDS2, O95674); CDP-diacylglycerol--glycerol-3-phosphate 3-phosphatidyltransferase, mitochondrial (PGS1, Q32NB8); Phosphatidylglycerophosphatase and protein-tyrosine phosphatase 1 (PTPMT1, Q8WUK0); Cardiolipin synthase (CRLS1, Q9UJA2); Glycerol-3-phosphate acyltransferase

Genes in the diagram
GPAM

Metabolites
Anteisotridecanoyl-CoA; CDP-DG(a-13:0/i-14:0); CDP-DG(a-21:0/18:2(9Z,11Z)); Coenzyme A; Cytidine monophosphate; Cytidine triphosphate; Dihydroxyacetone phosphate; Glycerol 3-phosphate; Hydrogen Ion; Isotetradecanoyl-CoA; LysoPA(a-13:0/0:0); NAD; NADH; PA(a-13:0/i-14:0); PG(16:0/16:0); PGP(a-13:0/i-14:0); Phosphate; Pyrophosphate; Water

Reactions among these elements
1. Dihydroxyacetone phosphate + NADH => Glycerol 3-phosphate + NAD; catalyst: Glycerol-3-phosphate dehydrogenase [NAD(+)], cytoplasmic (GPD1)
2. Anteisotridecanoyl-CoA + Glycerol 3-phosphate => Coenzyme A + LysoPA(a-13:0/0:0); catalyst: Glycerol-3-phosphate acyltransferase (GPAM)
3. LysoPA(a-13:0/0:0) + Isotetradecanoyl-CoA => PA(a-13:0/i-14:0) + Coenzyme A; catalyst: 1-Acyl-sn-glycerol-3-phosphate acyltransferase epsilon (AGPAT5)
4. Cytidine triphosphate + PA(a-13:0/i-14:0) => Pyrophosphate + CDP-DG(a-13:0/i-14:0); catalyst: Phosphatidate cytidylyltransferase 2 (CDS2)
5. CDP-DG(a-13:0/i-14:0) + Glycerol 3-phosphate => PGP(a-13:0/i-14:0) + Cytidine monophosphate; catalyst: CDP-diacylglycerol--glycerol-3-phosphate 3-phosphatidyltransferase, mitochondrial (PGS1)

References
PMID 16678169, PMID 21173190, PMID 22409430, PMID 18238778, PMID 16460752